De Novo Triacylglycerol Biosynthesis TG(18:1(9Z)/22:6(4Z,7Z,10Z,13Z,16Z,19Z)/20:2(11Z,14Z)) (SMP0159514, PW161183)

Organism: Bos taurus
Category: Metabolite Pathway / Metabolic
Propagated by homology from SMP0033216

Description:
A triglyceride (TG, triacylglycerol, TAG, or triacylglyceride) is an ester derived from glycerol and three fatty acids. Triglycerides are the main constituents of body fat in humans and other animals, as well as vegetable fat. They are also present in the blood to enable the bidirectional transference of adipose fat and blood glucose from the liver, and are a major component of human skin oils. (Wikipedia) De novo biosynthesis of triglycerides is also known as the phosphatidic acid pathway, and it is mainly associated with the liver and adipose tissue. All membrane-localized enzymes are coloured dark green in the image. First, dihydroxyacetone phosphate (or glycerone phosphate) from glycolysis is used by the cytosolic enzyme glycerol-3-phosphate dehydrogenase [NAD(+)] to synthesize sn-glycerol 3-phosphate. Second, the mitochondrial outer membrane enzyme glycerol-3-phosphate acyltransferase esterifies an acyl-group to the sn-1 position of sn-glycerol 3-phosphate to form 1-acyl-sn-glycerol 3-phosphate (lysophosphatidic acid or LPA). The next three steps are localized to the endoplasmic reticulum membrane. The enzyme 1-acyl-sn-glycerol-3-phosphate acyltransferase converts LPA into phosphatidic acid (1,2-diacyl-sn-glycerol 3-phosphate) by esterifying an acyl-group to the sn-2 position of the glycerol backbone. Next, magnesium-dependent phosphatidate phosphatase catalyzes the conversion of phosphatidic acid into diacylglycerol. Last, the enzyme diacylglycerol O-acyltransferase synthesizes triacylglycerol from diacylglycerol and a fatty acyl-CoA.

Reactions among these elements:
1. Dihydroxyacetone phosphate + NADH => Glycerol 3-phosphate + NAD; catalyst: Glycerol-3-phosphate dehydrogenase [NAD(+)], cytoplasmic (GPD1)
2. Oleoyl-CoA + Glycerol 3-phosphate => Coenzyme A + LysoPA(18:1(9Z)/0:0); catalyst: Glycerol-3-phosphate acyltransferase (GNPAT), glycerol-3-phosphate acyltransferase
3. LysoPA(18:1(9Z)/0:0) + Docosahexaenoyl-CoA => Coenzyme A + PA(18:1(9Z)/22:6(4Z,7Z,10Z,13Z,16Z,19Z)); catalyst: 1-Acyl-sn-glycerol-3-phosphate acyltransferase (AGPAT1)
4. PA(18:1(9Z)/22:6(4Z,7Z,10Z,13Z,16Z,19Z)) + Water => DG(18:1(9Z)/22:6(4Z,7Z,10Z,13Z,16Z,19Z)/0:0) + Phosphate; catalyst: Phosphatidate phosphatase
5. DG(18:1(9Z)/22:6(4Z,7Z,10Z,13Z,16Z,19Z)/0:0) + Eicosadienoyl-CoA => TG(18:1(9Z)/22:6(4Z,7Z,10Z,13Z,16Z,19Z)/20:2(11Z,14Z)) + Coenzyme A; catalyst: Diacylglycerol O-acyltransferase

Proteins:
Glycerol-3-phosphate dehydrogenase [NAD(+)], cytoplasmic (GPD1, Q5EA88)

Metabolites:
Coenzyme A; DG(18:1(9Z)/22:6(4Z,7Z,10Z,13Z,16Z,19Z)/0:0); Dihydroxyacetone phosphate; Docosahexaenoyl-CoA; Eicosadienoyl-CoA; Glycerol 3-phosphate; Hydrogen Ion; LysoPA(18:1(9Z)/0:0); NAD; NADH; Oleoyl-CoA; PA(18:1(9Z)/22:6(4Z,7Z,10Z,13Z,16Z,19Z)); Phosphate; TG(18:1(9Z)/22:6(4Z,7Z,10Z,13Z,16Z,19Z)/20:2(11Z,14Z)); Water

References:
PMID 16305752, PMID 16276094, PMID 11860120, PMID 19393038, PMID 11827942, PMID 12077321